One subsystem of GCA_002222615.2 (dienerlab/2026_strain_course), a genome-scale metabolic model of an organism or community that the file does not name: 6 reactions and 3 genes.

reaction | equation | compartment | EC | gene rule | PMID
2-dehydropantoate formaldehyde-lyase (3-methyl-2-oxobutanoate-forming) | 3-Methyl-2-oxobutanoate + Formaldehyde => 2-Dehydropantoate | cytosol | 2.1.2.11 | CP022412_2_2473 | -
5,10-Methylenetetrahydrofolate:3-methyl-2-oxobutanoate hydroxymethyltransferase | H2O + 5-10-Methylenetetrahydrofolate + 3-Methyl-2-oxobutanoate <=> Tetrahydrofolate + 2-Dehydropantoate | cytosol | 2.1.2.11 | CP022412_2_2473 | -
(R)-Pantoate:beta-alanine ligase (AMP-forming) | ATP + beta-Alanine + Pantoate => 2 H+ + AMP + PPi + PAN | cytosol | 6.3.2.1 | CP022412_2_1519 | -
ATP:pantothenate 4'-phosphotransferase | ATP + PAN => H+ + ADP + 4-phosphopantothenate | cytosol | 2.7.1.33 | CP022412_2_1595 | -
ATP:pantothenate 4'-phosphotransferase | ATP + Pantetheine => H+ + ADP + Phosphopantetheine | cytosol | 2.7.1.33 | CP022412_2_1595 | -
ATP:pantothenate 4'-phosphotransferase | ATP + N-Pantothenoylcysteine => H+ + ADP + (R)-4'-Phosphopantothenoyl-L-cysteine | cytosol | 2.7.1.33 | CP022412_2_1595 | -

Genes: CP022412_2_2473, CP022412_2_1519, CP022412_2_1595

Subsystem: phosphopantothenate biosynthesis I